Branched-Chain Amino Acid Biosynthesis in Agrobacterium fabrum str. C58
Subsystem of Agrobacterium tumefaciens str. C58 SEED model (ModelSEED/ProjectNotebooks), a genome-scale metabolic model of Agrobacterium fabrum str. C58. It holds 13 reactions and 13 genes.

1. L-threonine ammonia-lyase, EC 4.3.1.19
   L-Threonine -> NH3 + 2-Oxobutyrate  (cytosol)
   Genes: peg.2024 or peg.4522 or peg.626

2. (S)-2-Aceto-2-hydroxybutanoate pyruvate-lyase (carboxylating), EC 2.2.1.6
   2-Oxobutyrate + 2-Hydroxyethyl-ThPP <-> TPP + 2-Aceto-2-hydroxybutanoate  (cytosol)
   Genes: peg.391 and peg.404

3. 2-Acetolactate pyruvate-lyase (carboxylating), EC 2.2.1.6
   TPP + ALCTT <-> Pyruvate + 2-Hydroxyethyl-ThPP  (cytosol)
   Genes: peg.391 and peg.404

4. (S)-2-Aceto-2-hydroxybutanoate:NADP+ oxidoreductase (isomerizing), EC 1.1.1.86
   2-Aceto-2-hydroxybutanoate <-> (R)-3-Hydroxy-3-methyl-2-oxopentanoate  (cytosol)
   Genes: peg.375

5. (R)-2,3-Dihydroxy-3-methylpentanoate:NADP+ oxidoreductase, EC 1.1.1.86
   NADP + 2,3-Dihydroxy-3-methylvalerate <-> NADPH + H+ + (R)-3-Hydroxy-3-methyl-2-oxopentanoate  (cytosol)
   Genes: peg.375

6. (R)-2,3-Dihydroxy-3-methylbutanoate:NADP+ oxidoreductase, EC 1.1.1.86
   NADP + 2,3-Dihydroxy-isovalerate <-> NADPH + H+ + 2-Oxo-3-hydroxyisovalerate  (cytosol)
   Genes: peg.375

7. 2-Acetolactate methylmutase, EC 5.4.99.3
   ALCTT <-> 2-Oxo-3-hydroxyisovalerate  (cytosol)
   Genes: peg.375

8. 2,3-Dihydroxy-3-methylbutanoate hydro-lyase, EC 4.2.1.9
   2,3-Dihydroxy-isovalerate -> H2O + 3-Methyl-2-oxobutanoate  (cytosol)
   Genes: peg.277 or peg.3251 or peg.3325

9. 3-Carboxy-3-hydroxy-4-methylpentanoate 3-methyl-2-oxobutanoate-lyase, EC 2.3.3.13
   H2O + Acetyl-CoA + 3-Methyl-2-oxobutanoate -> CoA + H+ + 2-Isopropylmalate  (cytosol)
   Genes: peg.2196

10. 2-Isopropylmalate hydro-lyase, EC 4.2.1.33
   2-Isopropylmalate <-> H2O + 2-Isopropylmaleate  (cytosol)
   Genes: peg.1939 or peg.2079

11. 3-Isopropylmalate hydro-lyase, EC 4.2.1.33
   3-Isopropylmalate <-> H2O + 2-Isopropylmaleate  (cytosol)
   Genes: peg.1939 and peg.2079

12. (R)-2,3-Dihydroxy-3-methylpentanoate hydro-lyase, EC 4.2.1.9
   2,3-Dihydroxy-3-methylvalerate -> H2O + 3MOP  (cytosol)
   Genes: peg.277 or peg.3251 or peg.3325

13. 3-Isopropylmalate:NAD+ oxidoreductase, EC 1.1.1.85
   NAD + 3-Isopropylmalate <-> NADH + H+ + 2-isopropyl-3-oxosuccinate  (cytosol)
   Genes: peg.2080